Path2Models BMID000000140632: Porphyrin and chlorophyll metabolism
Organism: Prochlorococcus marinus (strain AS9601)
61 reactions and 46 genes.
The model assigns no subsystems; reactions are grouped by the KEGG pathway of their KEGG reaction, so a group may be only a fragment of its pathway. Arrows are two-way because the pipeline did not curate directions.

1. 15,16-dihydrobiliverdin:ferredoxin oxidoreductase (MNXR7449_i), EC 1.3.7.2
   reduced ferredoxin + biliverdin(2-) <-> oxidized ferredoxin + 15,16-dihydrobiliverdin  (intracellular)
   Genes: A9601_18021

2. (3Z)-phycoerythrobilin:ferredoxin oxidoreductase (MNXR59921_i), EC 1.3.7.3
   reduced ferredoxin + 15,16-dihydrobiliverdin <-> oxidized ferredoxin + (3Z)-Phycoerythrobilin  (intracellular)
   Genes: A9601_18011

3. (3Z)-phycocyanobilin:ferredoxin oxidoreductase (MNXR59920_i), EC 1.3.7.5
   reduced ferredoxin + biliverdin(2-) <-> oxidized ferredoxin + (3Z)-Phycocyanobilin  (intracellular)
   Genes: A9601_08081

4. ATP-dependent ferredoxin:protochlorophyllide-a 7,8-oxidoreductase (MNXR60060_i), EC 1.3.7.7
   reduced ferredoxin + 2 ATP + chlorophyllide a <-> oxidized ferredoxin + 2 ADP + 2 phosphate + monovinyl protochlorophyllide a  (intracellular)
   Genes: A9601_05991 or A9601_06001 or A9601_06011 or A9601_05981 or A9601_06901 or A9601_15641

5. Chlorophyllide-a:NADP+ 7,8-oxidoreductase (MNXR38018_i), EC 1.3.1.33
   H(+) + NADPH + monovinyl protochlorophyllide a <-> NADP(+) + chlorophyllide a  (intracellular)
   Genes: A9601_05981 or A9601_06901 or A9601_15641 or A9601_05991 or A9601_06001 or A9601_06011

6. chlorophyllide-a:phytyl-diphosphate phytyltransferase (MNXR56266_i), EC 2.5.1.62, 3.1.1.14
   H(+) + diphosphate(3-) + chlorophyll a <-> H(+) + chlorophyllide a + Phytyl diphosphate  (intracellular)
   Genes: A9601_04831

7. chlorophyll chlorophyllidohydrolase (MNXR37702_i), EC 3.1.1.14
   H2O + chlorophyll a <-> H(+) + phytol + chlorophyllide a  (intracellular)
   Genes: A9601_04831

8. chlorophyll chlorophyllidohydrolase (MNXR61028_i), EC 3.1.1.14
   H(+) + phytol + chlorophyllide b <-> chlorophyll b + H2O  (intracellular)
   Genes: A9601_04831

9. chlorophyllide-b:phytyl-diphosphate phytyltransferase (MNXR61027_i), EC 2.5.1.-, 2.5.1.62
   H(+) + chlorophyll b + diphosphate(3-) <-> H(+) + Phytyl diphosphate + chlorophyllide b  (intracellular)
   Genes: A9601_04831

10. magnesium-protoporphyrin-IX 13-monomethyl ester,NADPH:oxygen oxidoreductase (hydroxylating) (MNXR37661_i), EC 1.14.13.81
   2 H2O + NADP(+) + divinyl protochlorophyllide a <-> H(+) + dioxygen + NADPH + 131-oxo-magnesium-protoporphyrin IX 13-monomethyl ester  (intracellular)
   Genes: A9601_10251

11. magnesium-protoporphyrin-IX 13-monomethyl ester,NADPH:oxygen oxidoreductase (hydroxylating) (MNXR37660_i), EC 1.14.13.81
   2 H2O + NADP(+) + 131-oxo-magnesium-protoporphyrin IX 13-monomethyl ester <-> H(+) + dioxygen + NADPH + 131-hydroxy-magnesium-protoporphyrin IX 13-monomethyl ester  (intracellular)
   Genes: A9601_10251

12. magnesium-protoporphyrin-IX 13-monomethyl ester,NADPH:oxygen oxidoreductase (hydroxylating) (MNXR51738_i), EC 1.14.13.81
   H2O + NADP(+) + 131-hydroxy-magnesium-protoporphyrin IX 13-monomethyl ester <-> H(+) + dioxygen + NADPH + magnesium-protoporphyrin IX 13-monomethyl ester  (intracellular)
   Genes: A9601_10251

13. S-adenosyl-L-methionine:magnesium-protoporphyrin-IX O-methyltransferase (MNXR51131_i), EC 2.1.1.11
   S-adenosyl-L-homocysteine + magnesium-protoporphyrin IX 13-monomethyl ester <-> S-adenosyl-L-methionine + Mg-protoporphyrin  (intracellular)
   Genes: A9601_01861

14. coproporphyrinogen-III:S-adenosyl-L-methionine oxidoreductase(decarboxylating) (MNXR1273_i), EC 1.3.99.22
   2 CO(2) + 2 5'-deoxyadenosine + protoporphyrinogen(2-) + 2 L-methionine zwitterion <-> 2 S-adenosyl-L-methionine + coproporphyrinogen III(4-)  (intracellular)
   Genes: A9601_15101 or A9601_17891

15. S-adenosyl-L-methionine:uroporphyrin-III C-methyltransferase (MNXR32574_i), EC 2.1.1.107
   H(+) + 2 S-adenosyl-L-homocysteine + dihydrosirohydrochlorin <-> 2 S-adenosyl-L-methionine + uroporphyrinogen III(8-)  (intracellular)
   Genes: A9601_19041

16. S-adenosyl-L-methionine:cobalt-factor-II C20-methyltransferase (MNXR59918_i), EC 2.1.1.151
   H(+) + S-adenosyl-L-homocysteine + cobalt-factor III <-> S-adenosyl-L-methionine + cobalt-sirohydrochlorin  (intracellular)
   Genes: A9601_04401

17. R05809 (MNXR30917_i), EC 2.1.1.131
   S-adenosyl-L-homocysteine + cobalt-precorrin 4 <-> S-adenosyl-L-methionine + cobalt-precorrin 3  (intracellular)
   Genes: A9601_17291

18. cobalt-precorrin-4 methyltransferase (MNXR30918_i), EC 2.1.1.133
   H(+) + S-adenosyl-L-homocysteine + cobalt-precorrin 5 <-> S-adenosyl-L-methionine + cobalt-precorrin 4  (intracellular)
   Genes: A9601_05151

19. S-adenosyl-L-methionine:precorrin-4 C20-methyltransferase (MNXR32098_i), EC 2.1.1.130
   H(+) + precorrin-3A(7-) + S-adenosyl-L-homocysteine <-> S-adenosyl-L-methionine + dihydrosirohydrochlorin  (intracellular)
   Genes: A9601_04401

20. S-adenosyl-L-methionine:precorrin-3B C17-methyltransferase (MNXR4114_i), EC 2.1.1.131
   2 H(+) + precorrin-4(8-) + S-adenosyl-L-homocysteine <-> precorrin-3B(7-) + S-adenosyl-L-methionine  (intracellular)
   Genes: A9601_17291

21. S-adenosyl-L-methionine:precorrin-4 C11 methyltransferase (MNXR4113_i), EC 2.1.1.133
   H(+) + precorrin-5(8-) + S-adenosyl-L-homocysteine <-> precorrin-4(8-) + S-adenosyl-L-methionine  (intracellular)
   Genes: A9601_05151

22. S-Adenosyl-L-methionine:1-precorrin-6Y C5,15-methyltransferase (C-12-decarboxylating) (MNXR32100_i), EC 2.1.1.132
   2 H(+) + CO(2) + precorrin-8X(7-) + 2 S-adenosyl-L-homocysteine <-> 2 S-adenosyl-L-methionine + precorrin-6B  (intracellular)
   Genes: A9601_14671

23. S-adenosyl-L-methionine:cobalt-precorrin-5B (C1)-methyltransferase (MNXR60511_i), EC 2.1.1.195
   2 H(+) + S-adenosyl-L-homocysteine + cobalt-precorrin-6A <-> S-adenosyl-L-methionine + Cobalt-precorrin 5B  (intracellular)
   Genes: A9601_00351

24. cobalt-precorrin 5A acylhydrolase (MNXR60510_i), EC 3.7.1.12
   H(+) + acetaldehyde + Cobalt-precorrin 5B <-> 2 H(+) + H2O + cobalt-precorrin 5  (intracellular)
   Genes: A9601_17291

25. precorrin-6Y:NADP+ oxidoreductase (MNXR32809_i), EC 1.3.1.54
   H(+) + H(+) + precorrin-6A + NADPH <-> NADP(+) + precorrin-6B  (intracellular)
   Genes: A9601_05601

26. chlorophyllide-a:NADP+ 7,8-oxidoreductase (MNXR60061_i), EC 1.3.1.33
   H(+) + NADPH + divinyl protochlorophyllide a <-> Divinyl chlorophyllide a + NADP(+)  (intracellular)
   Genes: A9601_05981 or A9601_06901 or A9601_15641

27. L-glutamate-semialdehyde: NADP+ oxidoreductase(L-glutamyl-tRNA(Glu)-forming) (MNXR48203_i), EC 1.2.1.70
   H(+) + NADPH + L-glutamyl-tRNA(Glu) <-> (S)-4-amino-5-oxopentanoic acid zwitterion + NADP(+) + tRNA(Glu)  (intracellular)
   Genes: A9601_08301

28. (S)-4-Amino-5-oxopentanoate 4,5-aminomutase (MNXR2422_i), EC 5.4.3.8
   5-aminolevulinate <-> (S)-4-amino-5-oxopentanoic acid zwitterion  (intracellular)
   Genes: A9601_05391

29. R05812 (MNXR55165_i), EC 1.3.1.54
   H(+) + cobalt-precorrin-6A + NADPH <-> NADP(+) + cobalt-dihydro-precorrin 6  (intracellular)
   Genes: A9601_05601

30. R09058 (MNXR61022_i)
   3 H(+) + H(+) + Geranylgeranyl diphosphate + 3 NADPH + Bacteriochlorophyllide a <-> diphosphate(3-) + bacteriochlorophyll a + 3 NADP(+)  (intracellular)
   Genes: A9601_04831 or A9601_08221

31. R09057 (MNXR61021_i)
   3 H(+) + Bacteriochlorophyllide b + Geranylgeranyl diphosphate + 3 NADPH <-> diphosphate(3-) + 3 NADP(+) + Bacterio-chlorophyll b  (intracellular)
   Genes: A9601_04831 or A9601_08221

32. protoheme IX farnesyltransferase (MNXR55622_i), EC 2.5.1.-
   H2O + heme b + Farnesyl diphosphate <-> diphosphate(3-) + ferroheme o  (intracellular)
   Genes: A9601_05031

33. R07412 (MNXR2936_i)
   ferroheme o <-> heme a  (intracellular)
   Genes: A9601_05021

34. L-glutamate:tRNA(Glu) ligase (AMP-forming) (MNXR48752_i), EC 6.1.1.17, 6.1.1.24
   ATP + L-glutamate + tRNA(Glu) <-> diphosphate(3-) + AMP + L-glutamyl-tRNA(Glu)  (intracellular)
   Genes: A9601_05281

35. R05222 (MNXR356_i), EC 2.7.7.62
   H(+) + GTP + adenosylcobinamide phosphate(1-) <-> diphosphate(3-) + adenosylcobinamide-GDP  (intracellular)
   Genes: A9601_09991

36. R05223 (MNXR496_i), EC 2.7.8.26
   H(+) + GMP(3-) + adenosylcobalamin <-> adenosylcobinamide-GDP + alpha-ribazole  (intracellular)
   Genes: A9601_02921

37. Uroporphyrinogen-III carboxy-lyase (MNXR5288_i), EC 4.1.1.37
   4 H(+) + uroporphyrinogen III(8-) <-> 4 CO(2) + coproporphyrinogen III(4-)  (intracellular)
   Genes: A9601_06391

38. Coproporphyrinogen:oxygen oxidoreductase(decarboxylating) (MNXR1272_i), EC 1.3.3.3
   2 H(+) + dioxygen + coproporphyrinogen III(4-) <-> 2 CO(2) + 2 H2O + protoporphyrinogen(2-)  (intracellular)
   Genes: A9601_17891 or A9601_15101

39. Uroporphyrinogen I carboxy-lyase (MNXR5289_i), EC 4.1.1.37
   4 H(+) + uroporphyrinogen I <-> 4 CO(2) + coproporphyrinogen I  (intracellular)
   Genes: A9601_06391

40. Hydroxymethylbilane hydro-lyase(cyclizing) (MNXR5287_i), EC 4.2.1.75
   H2O + uroporphyrinogen III(8-) <-> preuroporphyrinogen(8-)  (intracellular)
   Genes: A9601_01311

41. porphobilinogen:(4-[2-carboxyethyl]-3-[carboxymethyl]pyrrol-2-yl)methyltransferase (hydrolysing) (MNXR2980_i), EC 2.5.1.61, 4.2.1.24, 4.3.1.8
   H2O + 4 porphobilinogen(1-) <-> 4 NH4(+) + preuroporphyrinogen(8-)  (intracellular)
   Genes: A9601_05521

42. Magnesium-protoporphyrin IX chelatase (MNXR55730_i), EC 6.6.1.1
   H2O + ATP + Mg(2+) + Protoporphyrin <-> 3 H(+) + ADP + phosphate + Mg-protoporphyrin  (intracellular)
   Genes: A9601_03111 or A9601_10391 or A9601_11601

43. R06268 (MNXR60055_i)
   H2O + an oxidized electron acceptor + magnesium-protoporphyrin IX 13-monomethyl ester <-> AH2 + 131-hydroxy-magnesium-protoporphyrin IX 13-monomethyl ester  (intracellular)
   Genes: A9601_10251

44. R06269 (MNXR60056_i)
   AH2 + 131-oxo-magnesium-protoporphyrin IX 13-monomethyl ester <-> an oxidized electron acceptor + 131-hydroxy-magnesium-protoporphyrin IX 13-monomethyl ester  (intracellular)
   Genes: A9601_10251

45. R06270 (MNXR60057_i)
   AH2 + divinyl protochlorophyllide a <-> an oxidized electron acceptor + 131-oxo-magnesium-protoporphyrin IX 13-monomethyl ester  (intracellular)
   Genes: A9601_10251

46. Hemoglobin:oxygen oxidoreductase (alpha-methylene-oxydizing, hydroxylating) (MNXR59514_i), EC 1.14.99.3
   Fe(3+) + 3 H2O + carbon monoxide(1+) + biliverdin(2-) + FAD + globin <-> FADH2 + 3 dioxygen + hemoglobin  (intracellular)
   Genes: A9601_18031

47. protoheme ferro-lyase (protoporphyrin-forming) (MNXR55401_i), EC 4.99.1.1
   2 H(+) + heme b <-> Fe(2+) + Protoporphyrin  (intracellular)
   Genes: A9601_05811

48. 5-aminolevulinate hydro-lyase (adding 5-aminolevulinate and cyclizing; porphobilinogen-forming) (MNXR4380_i), EC 4.2.1.24
   H(+) + 2 H2O + porphobilinogen(1-) <-> 2 5-aminolevulinate  (intracellular)
   Genes: A9601_02351

49. Precorrin 8X 11,12-methylmutase (MNXR32101_i), EC 5.4.1.2
   H(+) + precorrin-8X(7-) <-> hydrogenobyrinate  (intracellular)
   Genes: A9601_18551

50. R05224 (MNXR36169_i), EC 6.3.5.9
   2 H2O + 2 ATP + 2 L-glutamine zwitterion + hydrogenobyrinate <-> 2 H(+) + 2 ADP + 2 L-glutamate + 2 phosphate + hydrogenobyrinate a,c-diamide  (intracellular)
   Genes: A9601_11771

51. cobyrinate:L-glutamine amido-ligase (ADP-forming) (MNXR36227_i), EC 6.3.5.11
   2 H(+) + 2 ADP + 2 L-glutamate + 2 phosphate + cob(II)yrinic acid a,c diamide(4-) <-> cob(II)yrinate(6-) + 2 H2O + 2 ATP + 2 L-glutamine zwitterion  (intracellular)
   Genes: A9601_11771

52. R05814 (MNXR55166_i), EC 5.4.1.2
   cob(II)yrinate(6-) <-> cobalt-precorrin-8X  (intracellular)
   Genes: A9601_18551

53. R05225 (MNXR36170_i), EC 6.3.5.10
   4 H(+) + 4 ADP + adenosylcobyrate + 4 L-glutamate + 4 phosphate <-> adenosylcob(III)yrinate a,c-diamide + 4 H2O + 4 ATP + 4 L-glutamine zwitterion  (intracellular)
   Genes: A9601_13371

54. ATP:cob(I)yrinic acid-a,c-diamide Cobeta-adenosyltransferase (MNXR55175_i), EC 2.5.1.17
   H(+) + ATP + Cob(I)yrinate a,c diamide <-> adenosylcob(III)yrinate a,c-diamide + triphosphate(4-)  (intracellular)
   Genes: A9601_02671 or A9601_05791 or A9601_17771

55. ATP:cobinamide Cobeta-adenosyltransferase (MNXR1053_i), EC 2.5.1.17
   H(+) + cob(I)inamide + ATP <-> triphosphate(4-) + adenosylcobinamide  (intracellular)
   Genes: A9601_02671 or A9601_05791 or A9601_17771

56. R05221 (MNXR495_i), EC 2.7.1.156
   H(+) + ADP + adenosylcobinamide phosphate(1-) <-> ATP + adenosylcobinamide  (intracellular)
   Genes: A9601_09991

57. R06558 (MNXR60183_i), EC 2.7.1.156
   H(+) + GTP + adenosylcobinamide <-> H(+) + GDP(2-) + adenosylcobinamide phosphate(1-)  (intracellular)
   Genes: A9601_09991

58. adenosylcobyric acid:(R)-1-aminopropan-2-yl phosphate ligase (MNXR469_i), EC 6.3.1.10
   H(+) + ADP + adenosylcobinamide phosphate(1-) + phosphate <-> (R)-1-ammoniopropan-2-yl phosphate(1-) + ATP + adenosylcobyrate  (intracellular)
   Genes: A9601_15151

59. adenosylcobyric acid:(R)-1-aminopropan-2-ol ligase (ADP-forming) (MNXR468_i), EC 6.3.1.10
   H(+) + adenosylcobinamide + ADP + phosphate <-> (2R)-2-hydroxypropylammonium + ATP + adenosylcobyrate  (intracellular)
   Genes: A9601_15151

60. adenosylcobinamide amidohydrolase (MNXR494_i), EC 3.5.1.90
   H2O + adenosylcobinamide <-> (2R)-2-hydroxypropylammonium + adenosylcobyrate  (intracellular)
   Genes: A9601_15151

61. hydrogenobyrinic-acid-a,c-diamide:cobalt cobalt-ligase (ADP-forming) (MNXR55153_i), EC 6.6.1.2
   H2O + ATP + Co(2+) + hydrogenobyrinate a,c-diamide <-> 3 H(+) + ADP + phosphate + cob(II)yrinic acid a,c diamide(4-)  (intracellular)
   Genes: A9601_09821